One subsystem of GCA_010669225.1 (dienerlab/2026_strain_course), a genome-scale metabolic model of an organism or community that the file does not name: 4 reactions and 2 genes.

- H2O + L-Methionine -> NH3 + MTTL + 2-Oxobutyrate in the cytosol. L-methionine methanethiol-lyase (deaminating;2-oxobutanoate-forming) (EC 4.4.1.11), encoded by CP048627_1_1685 or CP048627_1_537.
- H2O + Selenomethionine <-> NH3 + 2-Oxobutyrate + Methaneselenol in the cytosol. Selenomethionine methanethiol-lyase (deaminating) (EC 4.4.1.1, 4.4.1.28), encoded by CP048627_1_1685 or CP048627_1_537.
- L-Methionine <-> MTTL + 2-Aminobut-2-enoate in the cytosol. L-methionine methanethiol-lyase (EC 4.4.1.11), encoded by CP048627_1_1685 or CP048627_1_537.
- H2O + 2-Aminobut-2-enoate -> NH3 + 2-Oxobutyrate in the cytosol. 2-Aminobut-2-enoate aminohydrolase (spontaneous) (EC 4.4.1.1, 4.4.1.28), encoded by CP048627_1_1685 or CP048627_1_537.

Subsystem: dimethyl sulfide biosynthesis from methionine